Cardiolipin Biosynthesis CL(10:0/18:2(9Z,11Z)/a-25:0/a-25:0) (PW180514)

Organism: Homo sapiens
Category: Metabolic

Reactions among these elements:
1. Dihydroxyacetone phosphate + NADH => Glycerol 3-phosphate + NAD; catalysed by Glycerol-3-phosphate dehydrogenase [NAD(+)], cytoplasmic (GPD1)
2. Decanoyl-CoA + Glycerol 3-phosphate => Coenzyme A + LysoPA(10:0/0:0); catalysed by Glycerol-3-phosphate acyltransferase (GPAM), glycerol-3-phosphate acyltransferase

Proteins:
Glycerol-3-phosphate dehydrogenase [NAD(+)], cytoplasmic (GPD1, P21695); 1-Acyl-sn-glycerol-3-phosphate acyltransferase epsilon (AGPAT5, Q9NUQ2); Phosphatidate cytidylyltransferase 2 (CDS2, O95674); CDP-diacylglycerol--glycerol-3-phosphate 3-phosphatidyltransferase, mitochondrial (PGS1, Q32NB8); Phosphatidylglycerophosphatase and protein-tyrosine phosphatase 1 (PTPMT1, Q8WUK0); Cardiolipin synthase (CRLS1, Q9UJA2); Glycerol-3-phosphate acyltransferase

Genes in the diagram:
GPAM

Metabolites:
(9Z,11Z)-Octadecadienoyl-CoA; CDP-DG(a-25:0/a-25:0); Coenzyme A; Cytidine monophosphate; Cytidine triphosphate; Decanoyl-CoA; Dihydroxyacetone phosphate; Glycerol 3-phosphate; Hydrogen Ion; LysoPA(10:0/0:0); NAD; NADH; PG(16:0/16:0); Phosphate; Pyrophosphate; Water

Description:
Cardiolipin (CL) is an important component of the inner mitochondrial membrane where it constitutes about 20% of the total lipid composition. It is essential for the optimal function of numerous enzymes that are involved in mitochondrial energy metabolism (Wikipedia). Cardiolipin biosynthesis occurs mainly in the mitochondria, but there also exists an alternative synthesis route for CDP-diacylglycerol that takes place in the endoplasmic reticulum. This second route may supplement this pathway. All membrane-localized enzymes are coloured dark green in the image. First, dihydroxyacetone phosphate (or glycerone phosphate) from glycolysis is used by the cytosolic enzyme glycerol-3-phosphate dehydrogenase [NAD(+)] to synthesize sn-glycerol 3-phosphate. Second, the mitochondrial outer membrane enzyme glycerol-3-phosphate acyltransferase esterifies an acyl-group to the sn-1 position of sn-glycerol 3-phosphate to form 1-acyl-sn-glycerol 3-phosphate (lysophosphatidic acid or LPA). Third, the enzyme 1-acyl-sn-glycerol-3-phosphate acyltransferase converts LPA into phosphatidic acid (PA or 1,2-diacyl-sn-glycerol 3-phosphate) by esterifying an acyl-group to the sn-2 position of the glycerol backbone. PA is then transferred to the inner mitochondrial membrane to continue cardiolipin synthesis. Fourth, magnesium-dependent phosphatidate cytidylyltransferase catalyzes the conversion of PA into CDP-diacylglycerol. Fifth, CDP-diacylglycerol--glycerol-3-phosphate 3-phosphatidyltransferase synthesizes phosphatidylglycerophosphate (PGP). Sixth, phosphatidylglycerophosphatase and protein-tyrosine phosphatase dephosphorylates PGP to form phosphatidylglycerol (PG). Last, cardiolipin synthase catalyzes the synthesis of cardiolipin by transferring a phosphatidyl group from a second CDP-diacylglycerol to PG. It requires a divalent metal cation cofactor.

References:
PMID 16678169, PMID 21173190, PMID 22409430, PMID 16460752